1352.8996 (emmamglass/PATHGENN): Arginine and proline metabolism
Organism: Enterococcus faecium
18 reactions and 27 genes.
The model file names no subsystems; reactions are grouped by the subsystem or pathway that their identifiers have in BiGG, VMH, KEGG or MetaCyc, so a group may be only a fragment of its pathway.
Gene identifiers with a prefix, such as csci:HDCHBGLK_00892, appear to be sequence matches in KEGG and can belong to other species.

reaction | equation | compartment | EC | gene rule | PMID
rxn28051_c: Carbamoyl-phosphate:L-ornithine carbamoyltransferase | Ornithine + Carbamoylphosphate => Citrulline + Phosphate + H+ | cytosol | 2.1.3.3 | csci:HDCHBGLK_00892 or efc:EFAU004_01735 or stq:Spith_0607 | -
rxn00855_c: Acetyl-Coa:Putrescine N-Acetyltransferase | Putrescine + Acetyl-CoA => N-Acetylputrescine + CoA + H+ | cytosol | 2.3.1.57 | van:VAA_01303 or ful:C4N20_06050 or bcer:BCK_09865 or fnu:FN1057 or psn:Pedsa_0823 | -
rxn38142_c: 4-Guanidinobutanamide amidohydrolase | 4-Guanidinobutanamide + H2O => 4-Guanidinobutanoate + NH3 | cytosol | 3.5.1.4 | lagg:B0E33_10030 or efc:EFAU004_00894 or vei:Veis_0353 | -
rxn02090_c: Creatinine iminohydrolase | Creatinine + H2O + H+ <=> N-Methylhydantoin + NH3 | cytosol | 3.5.4.1, 3.5.4.21 | sfa:Sfla_2548 | -
rxn02281_c: N-Methylimidazolidine-2,4-dione amidohydrolase (ATP-hydrolysing) | 2 H2O + ATP + N-Methylhydantoin => N-Carbamoylsarcosine + ADP + Phosphate + 2 H+ | cytosol | 3.5.2.14 | efu:HMPREF0351_10234 | -
rxn00002_c: Urea-1-carboxylate amidohydrolase | Allophanate + H2O + 3 H+ => 2 CO2 + 2 NH3 | cytosol | 3.5.1.54 | ndp:E2C04_14660 | -
rxn01374_c: Creatinine amidohydrolase | Creatinine + H2O <=> Creatine | cytosol | 3.5.2.10 | crs:FQB35_12790 | -
rxn33448_c: ARGININE-DEIMINASE-RXN | L-Arginine + H2O => NH3 + Citrulline | cytosol | 3.5.3.6 | efc:EFAU004_01736 | -
rxn30397_c: HPROa | trans-4-Hydroxy-L-proline + NAD <=> 3-Hydroxy-L-1-pyrroline-5-carboxylate + NADH + 2 H+ | cytosol | 1.5.1.2 | fpla:A4U99_07255 or efc:EFAU004_02640 | -
rxn30398_c: L-hydroxyproline dehydrogenase (NADP) | NADP + trans-4-Hydroxy-L-proline <=> NADPH + 2 H+ + 3-Hydroxy-L-1-pyrroline-5-carboxylate | cytosol | 1.5.1.2 | fpla:A4U99_07255 or efc:EFAU004_02640 | -
rxn00471_c: L-Ornithine Ammonia-Lyase (Cyclizing; L-Proline-Forming) | Ornithine => L-Proline + NH3 | cytosol | 4.3.1.12 | car:cauri_1343 or efc:EFAU004_02090 or efau:EFAU085_02865 | -
rxn38909_c: 1-pyrroline-5-carboxylate reductase | L-Proline + NADP <=> 1-Pyrroline-5-carboxylate + NADPH + 2 H+ | cytosol | 1.5.1.2 | fpla:A4U99_07255 or efc:EFAU004_02640 | -
rxn38910_c: 1-pyrroline-5-carboxylate reductase | NAD + L-Proline <=> NADH + 2 H+ + 1-Pyrroline-5-carboxylate | cytosol | 1.5.1.2 | fpla:A4U99_07255 or efc:EFAU004_02640 | -
rxn05128_c: 4-(Glutamylamino)butanoate amidohydrolase | gamma-Glutamyl-GABA + H2O <=> L-Glutamate + GABA | cytosol | 3.5.1.94 | kmi:VW41_14390 | -
rxn33610_c: Amino-Acid N-Acetyltransferase | Acetyl-CoA + L-Glutamate => N-Acetyl-L-glutamate + CoA + H+ | cytosol | 2.3.1.1 | dsy:DSY1415 | -
rxn38123_c: ATP-L-glutamate 5-phosphotransferase | ATP + L-Glutamate <=> ADP + L-Glutamyl 5-phosphate | cytosol | 2.7.2.11 | efc:EFAU004_02662 or abut:Ami103574_05755 | -
rxn34567_c: Glutamate-5-Semialdehyde Dehydrogenase, Glyoxysome | L-Glutamyl 5-phosphate + NADPH + H+ => L-Glutamate5-semialdehyde + NADP + Phosphate | cytosol | 1.2.1.41 | efc:EFAU004_02663 | -
rxn32253_c: L-erythro-4-Hydroxyglutamate:2-oxoglutarate aminotransferase | (2S,4R)-2-amino-4-hydroxypentanedioate + 2-Oxoglutarate <=> (2R)-2-hydroxy-4-oxopentanedioate + L-Glutamate | cytosol | 2.6.1.1, 2.6.1.23 | thq:T2812B_07765 | -

Genes: csci:HDCHBGLK_00892, efc:EFAU004_01735, stq:Spith_0607, dsy:DSY1415, van:VAA_01303, ful:C4N20_06050, bcer:BCK_09865, fnu:FN1057, psn:Pedsa_0823, lagg:B0E33_10030, efc:EFAU004_00894, vei:Veis_0353, efc:EFAU004_02663, sfa:Sfla_2548, ndp:E2C04_14660, crs:FQB35_12790, efc:EFAU004_01736, fpla:A4U99_07255, efc:EFAU004_02640, car:cauri_1343, efc:EFAU004_02090, efau:EFAU085_02865, efc:EFAU004_02662, abut:Ami103574_05755, kmi:VW41_14390, thq:T2812B_07765, efu:HMPREF0351_10234